# Biosynthesis of secondary metabolites - Bradyrhizobium barranii subsp. barranii (part 2 of 3)
KEGG pathway bban01110
Organism: Bradyrhizobium barranii subsp. barranii (Prokaryotes > Bacteria > Alphaproteobacteria > Bradyrhizobium)
Derived from the reference map by orthology, which does not show that the pathway is active here.

[Siroheme biosynthesis, glutamyl-tRNA => siroheme (module M00846, partly present)]
(6) Uroporphyrinogen III <=> Precorrin 2. 2 S-Adenosyl-L-methionine + Uroporphyrinogen III <=> 2 S-Adenosyl-L-homocysteine + Precorrin 2 (R03194, EC 2.1.1.107). Catalysed by uroporphyrin-III C-methyltransferase / precorrin-2 dehydrogenase / sirohydrochlorin ferrochelatase: cysG (J4G43_046430); uroporphyrin-III C-methyltransferase: cobA (J4G43_018890).
(7) Precorrin 2 <=> Sirohydrochlorin. Precorrin 2 + NAD+ <=> Sirohydrochlorin + NADH + H+ (R03947, EC 1.3.1.76). Catalysed by uroporphyrin-III C-methyltransferase / precorrin-2 dehydrogenase / sirohydrochlorin ferrochelatase: cysG.
(8) Sirohydrochlorin <=> Siroheme. Siroheme + 2 H+ <=> Fe2+ + Sirohydrochlorin (R02864, EC 4.99.1.4). Catalysed by uroporphyrin-III C-methyltransferase / precorrin-2 dehydrogenase / sirohydrochlorin ferrochelatase: cysG.

[Ubiquinone biosynthesis, prokaryotes, chorismate (+ polyprenyl-PP) => ubiquinol (module M00117, partly present)]
(1) Chorismate <=> 4-Hydroxybenzoate. Reaction R01302. No gene is listed for this step.
(2) 4-Hydroxybenzoate + all-trans-Polyprenyl diphosphate <=> 4-Hydroxy-3-polyprenylbenzoate. all-trans-Polyprenyl diphosphate + 4-Hydroxybenzoate <=> 4-Hydroxy-3-polyprenylbenzoate + Diphosphate (R05000, EC 2.5.1.39). Catalysed by 4-hydroxybenzoate polyprenyltransferase: ubiA (J4G43_008290).
(3) 4-Hydroxy-3-polyprenylbenzoate <=> 2-Polyprenylphenol. Reaction R04985. No gene is listed for this step.
(4) 2-Polyprenylphenol <=> 2-Polyprenyl-6-hydroxyphenol. Reaction R08768. No gene is listed for this step.
(5) 2-Polyprenyl-6-hydroxyphenol <=> 2-Polyprenyl-6-methoxyphenol. 2-Polyprenyl-6-hydroxyphenol + S-Adenosyl-L-methionine <=> 2-Polyprenyl-6-methoxyphenol + S-Adenosyl-L-homocysteine (R08769, EC 2.1.1.222). Catalysed by 2-polyprenyl-6-hydroxyphenyl methylase / 3-demethylubiquinone-9 3-methyltransferase: ubiG (J4G43_050395).
(6) 2-Polyprenyl-6-methoxyphenol <=> 2-Methoxy-6-all-trans-polyprenyl-1,4-benzoquinol. 2-Polyprenyl-6-methoxyphenol + Oxygen <=> 2-Methoxy-6-all-trans-polyprenyl-1,4-benzoquinol + H2O (R12658, EC 1.14.13.-). Catalysed by 2-octaprenyl-6-methoxyphenol hydroxylase: J4G43_001350, J4G43_027555.
(7) 2-Methoxy-6-all-trans-polyprenyl-1,4-benzoquinol <=> 5-Methoxy-2-methyl-3-(all-trans-polyprenyl)benzene-1,4-diol. S-Adenosyl-L-methionine + 2-Methoxy-6-all-trans-polyprenyl-1,4-benzoquinol <=> S-Adenosyl-L-homocysteine + 5-Methoxy-2-methyl-3-(all-trans-polyprenyl)benzene-1,4-diol (R09737, EC 2.1.1.201). Catalysed by demethylmenaquinone methyltransferase / 2-methoxy-6-polyprenyl-1,4-benzoquinol methylase: ubiE (J4G43_000405).
(8) 5-Methoxy-2-methyl-3-(all-trans-polyprenyl)benzene-1,4-diol <=> 3-Demethylubiquinol. Reaction R12067. No gene is listed for this step.
(9) 3-Demethylubiquinol <=> Ubiquinol. S-Adenosyl-L-methionine + 3-Demethylubiquinol <=> S-Adenosyl-L-homocysteine + Ubiquinol (R12657, EC 2.1.1.64). Catalysed by 2-polyprenyl-6-hydroxyphenyl methylase / 3-demethylubiquinone-9 3-methyltransferase: ubiG.

[Ornithine-ammonia cycle (module M00978, partly present)]
(1) Ammonia <=> L-Glutamine. ATP + L-Glutamate + Ammonia <=> ADP + Orthophosphate + L-Glutamine (R00253, EC 6.3.1.2). Catalysed by glutamine synthetase: J4G43_003725, J4G43_023720, glnA (J4G43_029840).
(2) L-Glutamine <=> Carbamoyl phosphate. 2 ATP + L-Glutamine + HCO3- + H2O <=> 2 ADP + Orthophosphate + L-Glutamate + Carbamoyl phosphate (R00575, EC 6.3.5.5). Catalysed by carbamoyl-phosphate synthase large subunit: carB (J4G43_010705); carbamoyl-phosphate synthase small subunit: carA (J4G43_010740).
(3) Carbamoyl phosphate <=> L-Citrulline. Carbamoyl phosphate + L-Ornithine <=> Orthophosphate + L-Citrulline (R01398, EC 2.1.3.3). Catalysed by ornithine carbamoyltransferase: argF (J4G43_003880).
(4) L-Citrulline <=> N-(L-Arginino)succinate. ATP + L-Citrulline + L-Aspartate <=> AMP + Diphosphate + N-(L-Arginino)succinate (R01954, EC 6.3.4.5). Catalysed by argininosuccinate synthase: argG (J4G43_001740).
(5) N-(L-Arginino)succinate <=> L-Arginine. N-(L-Arginino)succinate <=> Fumarate + L-Arginine (R01086, EC 4.3.2.1). Catalysed by argininosuccinate lyase: argH (J4G43_006910).
(6) L-Arginine <=> CO2 + Ammonia. Reaction R13308. No gene is listed for this step.

[Phenylalanine biosynthesis, chorismate => phenylpyruvate => phenylalanine (module M00024, partly present)]
(1) Chorismate <=> Prephenate (R01715, EC 5.4.99.5). Catalysed by chorismate mutase: J4G43_047685.
(2) Prephenate <=> Phenylpyruvate. Prephenate <=> Phenylpyruvate + H2O + CO2 (R01373, EC 4.2.1.51, 4.2.1.91). Catalysed by cyclohexadienyl dehydratase: J4G43_027435; prephenate dehydratase: J4G43_046710.
(3) Phenylpyruvate <=> L-Phenylalanine. L-Phenylalanine + 2-Oxoglutarate <=> Phenylpyruvate + L-Glutamate (R00694, EC 2.6.1.1, 2.6.1.9). Catalysed by aspartate aminotransferase: J4G43_008890, J4G43_041955; histidinol-phosphate aminotransferase: J4G43_006990.

[C10-C20 isoprenoid biosynthesis, bacteria (module M00364, partly present)]
(1) Dimethylallyl diphosphate + Isopentenyl diphosphate <=> Geranyl diphosphate. Dimethylallyl diphosphate + Isopentenyl diphosphate <=> Diphosphate + Geranyl diphosphate (R01658, EC 2.5.1.1). Catalysed by farnesyl diphosphate synthase: J4G43_043145, J4G43_051365.
(2) Geranyl diphosphate + Isopentenyl diphosphate <=> trans,trans-Farnesyl diphosphate. Geranyl diphosphate + Isopentenyl diphosphate <=> Diphosphate + trans,trans-Farnesyl diphosphate (R02003, EC 2.5.1.10). Catalysed by farnesyl diphosphate synthase: J4G43_043145, J4G43_051365.
(3) trans,trans-Farnesyl diphosphate + Isopentenyl diphosphate <=> Geranylgeranyl diphosphate. Reaction R02061. No gene is listed for this step.

[Further reactions]
  3-Oxo-OPC8-CoA <=> OPC6-CoA. OPC6-CoA + Acetyl-CoA <=> CoA + 3-Oxo-OPC8-CoA (R07891, EC 2.3.1.16). Catalysed by acetyl-CoA acyltransferase: J4G43_007190, J4G43_008990, J4G43_046780.
  3-Oxo-OPC6-CoA <=> OPC4-CoA. OPC4-CoA + Acetyl-CoA <=> CoA + 3-Oxo-OPC6-CoA (R07895, EC 2.3.1.16). Catalysed by acetyl-CoA acyltransferase: J4G43_007190, J4G43_008990, J4G43_046780.
  3-Oxo-OPC4-CoA <=> (+)-7-Isojasmonic acid CoA. (+)-7-Isojasmonic acid CoA + Acetyl-CoA <=> CoA + 3-Oxo-OPC4-CoA (R07899, EC 2.3.1.16). Catalysed by acetyl-CoA acyltransferase: J4G43_007190, J4G43_008990, J4G43_046780.
  Geranylgeranyl diphosphate <=> Prephytoene diphosphate. 2 Geranylgeranyl diphosphate <=> Diphosphate + Prephytoene diphosphate (R02065, EC 2.5.1.32). Catalysed by 15-cis-phytoene synthase: J4G43_028590.
  Prephytoene diphosphate <=> 15-cis-Phytoene. Prephytoene diphosphate <=> Diphosphate + 15-cis-Phytoene (R04218, EC 2.5.1.32). Catalysed by 15-cis-phytoene synthase: J4G43_028590.
  Acetyl-CoA <=> Acetoacetyl-CoA. 2 Acetyl-CoA <=> CoA + Acetoacetyl-CoA (R00238, EC 2.3.1.16, 2.3.1.9). Catalysed by acetyl-CoA C-acetyltransferase: J4G43_007190, J4G43_008990, J4G43_013325, J4G43_021910, J4G43_022125, J4G43_032070, J4G43_036925, J4G43_046780, J4G43_048685, J4G43_050495.
  (5S,6S)-6-Amino-5-hydroxycyclohexa-1,3-diene-1-carboxylate <=> (1R,6S)-6-Amino-5-oxocyclohex-2-ene-1-carboxylate (R09707, EC 5.3.3.17). Catalysed by trans-2,3-dihydro-3-hydroxyanthranilate isomerase: J4G43_033865.
  5-Methylphenazine-1-carboxylate <=> Pyocyanine. 5-Methylphenazine-1-carboxylate + NADH + Oxygen <=> Pyocyanine + NAD+ + CO2 + H2O (R11346, EC 1.14.13.218). Catalysed by 5-methylphenazine-1-carboxylate 1-monooxygenase: J4G43_013775, J4G43_036435.
  Demethylmenaquinol <=> Menaquinol. Demethylmenaquinol + S-Adenosyl-L-methionine <=> Menaquinol + S-Adenosyl-L-homocysteine (R09736, EC 2.1.1.163). Catalysed by demethylmenaquinone methyltransferase / 2-methoxy-6-polyprenyl-1,4-benzoquinol methylase: ubiE.
  D-Fructose 6-phosphate <=> D-Mannose 6-phosphate. D-Mannose 6-phosphate <=> D-Fructose 6-phosphate (R00772, EC 5.3.1.8). Catalysed by mannose-1-phosphate guanylyltransferase / mannose-6-phosphate isomerase: J4G43_035440.
  D-Mannose 6-phosphate <=> D-Mannose 1-phosphate (R01818, EC 5.4.2.8). Catalysed by phosphomannomutase / phosphoglucomutase: J4G43_004200.
  D-Mannose 1-phosphate <=> GDP-mannose. GTP + D-Mannose 1-phosphate <=> Diphosphate + GDP-mannose (R00885, EC 2.7.7.13). Catalysed by mannose-1-phosphate guanylyltransferase / mannose-6-phosphate isomerase: J4G43_035440.
  L-Galactose <=> L-Galactono-1,4-lactone. L-Galactose + NAD+ <=> L-Galactono-1,4-lactone + NADH + H+ (R07675, EC 1.1.1.122). Catalysed by D-threo-aldose 1-dehydrogenase: J4G43_004030, J4G43_040065.
  Glycine <=> 5-Aminolevulinate. Succinyl-CoA + Glycine <=> 5-Aminolevulinate + CoA + CO2 (R00830, EC 2.3.1.37). Catalysed by 5-aminolevulinate synthase: hemA (J4G43_048445).
  Anthranilate <=> Anthraniloyl-CoA. ATP + Anthranilate + CoA <=> AMP + Diphosphate + Anthraniloyl-CoA (R00982, EC 6.2.1.32). Catalysed by 2-aminobenzoate-CoA ligase: J4G43_036415.
  Anthraniloyl-CoA <=> 2-Methylquinolin-4-ol. Anthraniloyl-CoA + 2 Malonyl-CoA <=> 2-Methylquinolin-4-ol + 3 CO2 + 3 CoA (R12049, EC 2.3.1.-). Catalysed by acyl carrier protein: J4G43_023210.
  Indoleglycerol phosphate <=> Indole. Indoleglycerol phosphate <=> Indole + D-Glyceraldehyde 3-phosphate (R02340, EC 4.2.1.20). Catalysed by tryptophan synthase alpha chain: trpA; tryptophan synthase beta chain: trpB.
  L-Methionine <=> S-Adenosyl-L-methionine. Orthophosphate + Diphosphate + S-Adenosyl-L-methionine <=> ATP + L-Methionine + H2O (R00177, EC 2.5.1.6). Catalysed by S-adenosylmethionine synthetase: metK (J4G43_035595).
  L-Tryptophan <=> Tryptamine. L-Tryptophan <=> Tryptamine + CO2 (R00685, EC 4.1.1.105, 4.1.1.28). Catalysed by aromatic-L-amino-acid/L-tryptophan decarboxylase: J4G43_035045.
  L-Lysine <=> N6-Hydroxy-L-lysine. L-Lysine + Oxygen + NADPH + H+ <=> N6-Hydroxy-L-lysine + NADP+ + H2O (R00448, EC 1.14.13.59). Catalysed by lysine N6-hydroxylase: J4G43_043230.
  L-Arogenate <=> L-Tyrosine. L-Arogenate + NAD+ <=> L-Tyrosine + CO2 + NADH + H+ (R00732, EC 1.3.1.43). Catalysed by cyclohexadieny/prephenate dehydrogenase: J4G43_006985.
  L-Arogenate <=> L-Phenylalanine. L-Arogenate <=> L-Phenylalanine + H2O + CO2 (R00691, EC 4.2.1.51, 4.2.1.91). Catalysed by cyclohexadienyl dehydratase: J4G43_027435; prephenate dehydratase: J4G43_046710.
  3-Dehydroshikimate <=> 3,4-Dihydroxybenzoate. 3-Dehydroshikimate <=> 3,4-Dihydroxybenzoate + H2O (R01627, EC 4.2.1.118). Catalysed by 3-dehydroshikimate dehydratase: J4G43_050815.
  L-Glutamate + L-Cysteine => gamma-L-Glutamyl-L-cysteine. ATP + L-Glutamate + L-Cysteine <=> ADP + Orthophosphate + gamma-L-Glutamyl-L-cysteine (R00894, EC 6.3.2.2). Catalysed by glutamate---cysteine ligase: J4G43_048715.
  L-Histidine => Hercynine. L-Histidine + 3 S-Adenosyl-L-methionine + H+ <=> Hercynine + 3 S-Adenosyl-L-homocysteine (R01169, EC 2.1.1.44). Catalysed by L-histidine Nalpha-methyltransferase: egtD (J4G43_034240), egtD (J4G43_047820).
  trans,trans-Farnesyl diphosphate <=> di-trans,poly-cis-Undecaprenyl diphosphate. trans,trans-Farnesyl diphosphate + 8 Isopentenyl diphosphate <=> di-trans,poly-cis-Undecaprenyl diphosphate + 8 Diphosphate (R06447, EC 2.5.1.31). Catalysed by undecaprenyl diphosphate synthase: J4G43_029290, J4G43_051780.
  trans,trans-Farnesyl diphosphate <=> all-trans-Octaprenyl diphosphate. trans,trans-Farnesyl diphosphate + 5 Isopentenyl diphosphate <=> all-trans-Octaprenyl diphosphate + 5 Diphosphate (R09248, EC 2.5.1.90). Catalysed by octaprenyl-diphosphate synthase: J4G43_013950.
  Acyl-carrier protein + Malonyl-CoA <=> Malonyl-[acyl-carrier protein]. Malonyl-CoA + Acyl-carrier protein <=> CoA + Malonyl-[acyl-carrier protein] (R01626, EC 2.3.1.39). Catalysed by [acyl-carrier-protein] S-malonyltransferase: J4G43_019770, fabD (J4G43_023200), J4G43_037665.
  Acetyl-CoA <=> Malonyl-CoA. ATP + Acetyl-CoA + HCO3- <=> ADP + Orthophosphate + Malonyl-CoA (R00742, EC 6.4.1.2). Catalysed by acetyl-CoA carboxylase, biotin carboxylase subunit: accC (J4G43_024690); acetyl-CoA carboxylase carboxyl transferase subunit alpha: J4G43_050290; acetyl-CoA carboxylase carboxyl transferase subunit beta: accD (J4G43_000475); acetyl-CoA carboxylase biotin carboxyl carrier protein: accB (J4G43_024695).
  Acetaldehyde <=> Acetate. Acetaldehyde + NAD+ + H2O <=> Acetate + NADH + H+ (R00710, EC 1.2.1.3). Catalysed by aldehyde dehydrogenase (NAD+): J4G43_007875, J4G43_016210, J4G43_020800, J4G43_034565.
  Acetate <=> Acetyl-CoA. ATP + Acetate + CoA <=> AMP + Diphosphate + Acetyl-CoA (R00235, EC 6.2.1.1). Catalysed by acetyl-CoA synthetase: acs (J4G43_001485), J4G43_010760, J4G43_022175.
  Propanoyl-CoA + Acetyl-CoA <=> 2-Methylacetoacetyl-CoA. Propanoyl-CoA + Acetyl-CoA <=> CoA + 2-Methylacetoacetyl-CoA (R00927, EC 2.3.1.16). Catalysed by acetyl-CoA acyltransferase: J4G43_007190, J4G43_008990, J4G43_046780.
  cis-beta-D-Glucosyl-2-hydroxycinnamate <=> cis-2-Hydroxycinnamate. cis-beta-D-Glucosyl-2-hydroxycinnamate + H2O <=> cis-2-Hydroxycinnamate + D-Glucose (R04998, EC 3.2.1.21). Catalysed by beta-glucosidase: J4G43_006805, J4G43_036930.
  Acetaldehyde <=> Acetate. Acetaldehyde + NADP+ + H2O <=> Acetate + NADPH + H+ (R00711, EC 1.2.1.-). Catalysed by aldehyde dehydrogenase: J4G43_028955.
  Malonyl-CoA <=> Dodecanoyl-[acyl-carrier protein]. Malonyl-CoA + Acetyl-CoA <=> Dodecanoyl-[acyl-carrier protein] (R11671). Catalysed by 3-oxoacyl-[acyl-carrier protein] reductase: J4G43_004705, J4G43_007305, J4G43_011960, J4G43_015865, J4G43_017240, fabG (J4G43_023205), J4G43_033815, J4G43_038810, J4G43_044550, J4G43_046340, J4G43_046345, J4G43_047900, J4G43_047955, J4G43_048950, J4G43_050035; enoyl-[acyl-carrier protein] reductase I: fabI (J4G43_000335), fabI (J4G43_014535), fabI (J4G43_027265); [acyl-carrier-protein] S-malonyltransferase: J4G43_019770, fabD, J4G43_037665.
  4-Hydroxybenzoyl-CoA <=> 4-Hydroxybenzoate. 4-Hydroxybenzoyl-CoA + H2O <=> 4-Hydroxybenzoate + CoA (R01301, EC 3.1.2.23). Catalysed by 4-hydroxybenzoyl-CoA thioesterase: J4G43_019945, J4G43_047485.
  L-Aspartate <=> Oxaloacetate. L-Aspartate + 2-Oxoglutarate <=> Oxaloacetate + L-Glutamate (R00355, EC 2.6.1.1). Catalysed by aspartate aminotransferase: J4G43_008890, J4G43_041955.
  Oxaloacetate <=> Phosphoenolpyruvate. ATP + Oxaloacetate <=> ADP + Phosphoenolpyruvate + CO2 (R00341, EC 4.1.1.49). Catalysed by phosphoenolpyruvate carboxykinase (ATP): J4G43_048740.
  Phosphoenolpyruvate + Glycerone <=> Pyruvate + Glycerone phosphate (R01012, EC 2.7.1.121). Catalysed by phosphoenolpyruvate---glycerone phosphotransferase subunit DhaK: dhaK (J4G43_042640).
  Pyruvate <=> Phosphoenolpyruvate. ATP + Pyruvate <=> ADP + Phosphoenolpyruvate (R00200, EC 2.7.1.40). Catalysed by pyruvate kinase: pyk (J4G43_009725).
  Pyruvate <=> Acetyl-CoA. Pyruvate + CoA + NAD+ <=> Acetyl-CoA + CO2 + NADH + H+ (R00209, EC 1.2.1.104). Catalysed by pyruvate dehydrogenase E1 component subunit alpha: pdhA (J4G43_028945); pyruvate dehydrogenase E1 component subunit beta: J4G43_028940; pyruvate dehydrogenase E1 component: J4G43_016205; dihydrolipoyl dehydrogenase: lpdA; pyruvate dehydrogenase E2 component (dihydrolipoyllysine-residue acetyltransferase): J4G43_028925.
  Pyruvate <=> Acetyl-CoA. 2 Reduced ferredoxin + Acetyl-CoA + CO2 + 2 H+ <=> 2 Oxidized ferredoxin + Pyruvate + CoA (R01196, EC 1.2.7.11). Catalysed by 2-oxoglutarate/2-oxoacid ferredoxin oxidoreductase subunit alpha: J4G43_041525; 2-oxoglutarate/2-oxoacid ferredoxin oxidoreductase subunit beta: J4G43_041530.
  Sinapyl alcohol <=> Syringyl lignin (R03919, EC 1.11.1.21). Catalysed by catalase-peroxidase: katG (J4G43_000305).
  3,4-Dihydroxy-L-phenylalanine <=> Dopamine. 3,4-Dihydroxy-L-phenylalanine <=> Dopamine + CO2 (R02080, EC 4.1.1.28). Catalysed by aromatic-L-amino-acid/L-tryptophan decarboxylase: J4G43_035045.
  Dopamine <=> 3,4-Dihydroxyphenylacetaldehyde. Dopamine + H2O + Oxygen <=> 3,4-Dihydroxyphenylacetaldehyde + Ammonia + Hydrogen peroxide (R04300, EC 1.4.3.21, 1.4.3.4). Catalysed by monoamine oxidase: J4G43_001660, J4G43_007775; primary-amine oxidase: J4G43_026580.
  L-Tyrosine <=> 3,4-Dihydroxy-L-phenylalanine. L-Tyrosine + Oxygen <=> 3,4-Dihydroxy-L-phenylalanine + H2O (R00731, EC 1.14.18.1). Catalysed by tyrosinase: J4G43_027030, J4G43_047670.
  L-Tyrosine <=> 3-(4-Hydroxyphenyl)pyruvate. L-Tyrosine + 2-Oxoglutarate <=> 3-(4-Hydroxyphenyl)pyruvate + L-Glutamate (R00734, EC 2.6.1.1, 2.6.1.9). Catalysed by aspartate aminotransferase: J4G43_008890, J4G43_041955; histidinol-phosphate aminotransferase: J4G43_006990.
  L-Tyrosine <=> Tyramine. L-Tyrosine <=> Tyramine + CO2 (R00736, EC 4.1.1.28). Catalysed by aromatic-L-amino-acid/L-tryptophan decarboxylase: J4G43_035045.
  Tyramine <=> Dopamine. Tyramine + Oxygen + NADH + H+ <=> Dopamine + NAD+ + H2O (R02383, EC 1.14.18.1). Catalysed by tyrosinase: J4G43_027030, J4G43_047670.
  Coniferyl alcohol <=> Guaiacyl lignin (R02596, EC 1.11.1.21). Catalysed by catalase-peroxidase: katG.
  4-Coumaryl alcohol <=> p-Hydroxyphenyl lignin (R04007, EC 1.11.1.21). Catalysed by catalase-peroxidase: katG.
  Dimethylallyl diphosphate <=> tRNA containing 6-isopentenyladenosine. Dimethylallyl diphosphate + tRNA adenine <=> Diphosphate + tRNA containing 6-isopentenyladenosine (R01122, EC 2.5.1.75). Catalysed by tRNA dimethylallyltransferase: miaA (J4G43_038660).
  Dimethylallyl diphosphate <=> 1-Hydroxy-2-methyl-2-butenyl 4-diphosphate. Dimethylallyl diphosphate + 2 Oxidized ferredoxin + H2O <=> 1-Hydroxy-2-methyl-2-butenyl 4-diphosphate + 2 Reduced ferredoxin + 2 H+ (R08210, EC 1.17.7.4). Catalysed by 4-hydroxy-3-methylbut-2-en-1-yl diphosphate reductase: ispH.
  Menaquinone <=> Menaquinol. Menaquinone + H+ + NADH <=> Menaquinol + NAD+ (R02964, EC 1.6.5.2). Catalysed by NAD(P)H dehydrogenase (quinone): wrbA (J4G43_008055), J4G43_030835.
  Phenazine-1-carboxylate <=> 1-Hydroxyphenazine. Phenazine-1-carboxylate + NADH + Oxygen + H+ <=> 1-Hydroxyphenazine + NAD+ + CO2 + H2O (R11578, EC 1.14.13.218). Catalysed by 5-methylphenazine-1-carboxylate 1-monooxygenase: J4G43_013775, J4G43_036435.
  Phylloquinol <=> Phylloquinone. Phylloquinone + NADH + H+ <=> Phylloquinol + NAD+ (R03816, EC 1.6.5.2). Catalysed by NAD(P)H dehydrogenase (quinone): wrbA, J4G43_030835.
  Diacetyl <=> (S)-Acetoin. Diacetyl + NADH + H+ <=> (S)-Acetoin + NAD+ (R09078, EC 1.1.1.304). Catalysed by meso-butanediol dehydrogenase / (S,S)-butanediol dehydrogenase / diacetyl reductase: J4G43_035305.
  2-Oxoglutarate <=> Succinyl-CoA. 2 Reduced ferredoxin + Succinyl-CoA + CO2 + 2 H+ <=> 2 Oxidized ferredoxin + 2-Oxoglutarate + CoA (R01197, EC 1.2.7.11, 1.2.7.3). Catalysed by 2-oxoglutarate/2-oxoacid ferredoxin oxidoreductase subunit alpha: J4G43_041525; 2-oxoglutarate/2-oxoacid ferredoxin oxidoreductase subunit beta: J4G43_041530.
  2-Oxoglutarate <=> Succinyl-CoA. 2-Oxoglutarate + CoA + NAD+ <=> Succinyl-CoA + CO2 + NADH + H+ (R08549, EC 1.2.1.105). Catalysed by 2-oxoglutarate dehydrogenase E1 component: J4G43_002130; dihydrolipoyl dehydrogenase: lpdA; 2-oxoglutarate dehydrogenase E2 component (dihydrolipoamide succinyltransferase): odhB (J4G43_002135).
  L-Glutamate <=> 2-Oxoglutarate. 2 L-Glutamate + NADP+ <=> L-Glutamine + 2-Oxoglutarate + NADPH + H+ (R00114, EC 1.4.1.13). Catalysed by glutamate synthase (NADPH) large chain: gltB (J4G43_007510); glutamate synthase (NADPH) small chain: J4G43_007505.
  L-Glutamate <=> L-Glutamyl 5-phosphate. ATP + L-Glutamate <=> ADP + L-Glutamyl 5-phosphate (R00239, EC 2.7.2.11). Catalysed by glutamate 5-kinase: proB (J4G43_002255).
  L-Glutamate <=> N-Acetyl-L-glutamate. Acetyl-CoA + L-Glutamate <=> CoA + N-Acetyl-L-glutamate (R00259, EC 2.3.1.1). Catalysed by glutamate N-acetyltransferase / amino-acid N-acetyltransferase: argJ (J4G43_050350).
  N-Acetyl-L-glutamate <=> N-Acetyl-L-glutamate 5-phosphate. ATP + N-Acetyl-L-glutamate <=> ADP + N-Acetyl-L-glutamate 5-phosphate (R02649, EC 2.7.2.8). Catalysed by acetylglutamate kinase: argB (J4G43_004340).
  Uroporphyrinogen I <=> Coproporphyrinogen I. Uroporphyrinogen I <=> Coproporphyrinogen I + 4 CO2 (R04972, EC 4.1.1.37). Catalysed by uroporphyrinogen decarboxylase: hemE.
  Heme <=> Heme O. Heme + H2O + trans,trans-Farnesyl diphosphate <=> Heme O + Diphosphate (R07411, EC 2.5.1.141). Catalysed by heme o synthase: J4G43_048595.
  Heme O <=> Heme A. Heme O + H2O + 2 Acceptor <=> Heme A + 2 Reduced acceptor (R07412, EC 1.17.99.9). Catalysed by heme a synthase: J4G43_029935.
  Heme <=> Biliverdin-IX-delta. Heme + 3 Reduced acceptor + 3 Oxygen <=> Biliverdin-IX-delta + CO + Fe2+ + 3 Acceptor + 3 H2O (R11816, EC 1.14.99.58). Catalysed by heme oxygenase (biliverdin-IX-beta and delta-forming): J4G43_048750.
  3-Phospho-D-glycerate <=> 3-Phospho-D-glyceroyl phosphate. ATP + 3-Phospho-D-glycerate <=> ADP + 3-Phospho-D-glyceroyl phosphate (R01512, EC 2.7.2.3). Catalysed by phosphoglycerate kinase: J4G43_046205.
  3-Phospho-D-glycerate <=> 3-Phosphonooxypyruvate. 3-Phospho-D-glycerate + NAD+ <=> 3-Phosphonooxypyruvate + NADH + H+ (R01513, EC 1.1.1.95). Catalysed by D-3-phosphoglycerate dehydrogenase / 2-oxoglutarate reductase: serA (J4G43_004555), serA (J4G43_008985), J4G43_010095, J4G43_016710, J4G43_018360, J4G43_027420, J4G43_038885, J4G43_041965.
  L-Serine <=> Pyruvate. L-Serine <=> Pyruvate + Ammonia (R00220, EC 4.3.1.19). Catalysed by threonine dehydratase: J4G43_028585, J4G43_035330, J4G43_038650.
  L-Serine <=> O-Phospho-L-serine. O-Phospho-L-serine + H2O <=> L-Serine + Orthophosphate (R00582, EC 3.1.3.3). Catalysed by phosphoserine phosphatase: serB (J4G43_038665).
  O-Phospho-L-serine <=> 3-Phosphonooxypyruvate. O-Phospho-L-serine + 2-Oxoglutarate <=> 3-Phosphonooxypyruvate + L-Glutamate (R04173, EC 2.6.1.52). Catalysed by phosphoserine aminotransferase: J4G43_008980.
  L-Cystathionine <=> L-Homocysteine. L-Cystathionine + H2O <=> L-Homocysteine + Ammonia + Pyruvate (R01286, EC 4.4.1.13). Catalysed by cysteine-S-conjugate beta-lyase: metC (J4G43_025945).
  L-Homocysteine <=> L-Methionine. 5-Methyltetrahydrofolate + L-Homocysteine <=> Tetrahydrofolate + L-Methionine (R00946, EC 2.1.1.13). Catalysed by 5-methyltetrahydrofolate--homocysteine methyltransferase: metH (J4G43_046725).
  2-(2'-Methylthio)ethylmalic acid <=> 3-(2'-Methylthio)ethylmalic acid (R08620, EC 4.2.1.170). Catalysed by 3-isopropylmalate/(R)-2-methylmalate dehydratase large subunit: leuC, J4G43_003175, J4G43_034670.
  2-Oxo-5-methylthiopentanoic acid <=> Homomethionine. 2-Oxo-5-methylthiopentanoic acid + L-Amino acid <=> Homomethionine + 2-Oxo acid (R08622, EC 2.6.1.-). Catalysed by branched-chain amino acid aminotransferase: J4G43_008600, J4G43_050510.
  L-Homocysteine <=> L-Methionine. 5-Methyltetrahydropteroyltri-L-glutamate + L-Homocysteine <=> Tetrahydropteroyltri-L-glutamate + L-Methionine (R04405, EC 2.1.1.14). Catalysed by 5-methyltetrahydropteroyltriglutamate--homocysteine methyltransferase: J4G43_019320, J4G43_033625, metE (J4G43_043600).
  D-Glycerate <=> 2-Phospho-D-glycerate. D-Glycerate + ATP <=> 2-Phospho-D-glycerate + ADP (R08572, EC 2.7.1.165). Catalysed by glycerate 2-kinase: J4G43_046835.
  2-Phospho-D-glycerate <=> Phosphoenolpyruvate. 2-Phospho-D-glycerate <=> Phosphoenolpyruvate + H2O (R00658, EC 4.2.1.11). Catalysed by enolase 1/2/3: eno (J4G43_028985).
  2-Phospho-D-glycerate <=> 3-Phospho-D-glycerate (R01518, EC 5.4.2.11). Catalysed by 2,3-bisphosphoglycerate-dependent phosphoglycerate mutase: J4G43_000920.
  Ammonia <=> L-Glutamine. L-Glutamine + H2O <=> L-Glutamate + Ammonia (R00256, EC 3.5.1.2, 6.3.5.5). Catalysed by glutaminase: glsA (J4G43_021975); carbamoyl-phosphate synthase large subunit: carB; carbamoyl-phosphate synthase small subunit: carA; phosphoribosylformylglycinamidine synthase subunit PurQ / glutaminase: purQ (J4G43_034300).
  L-Proline <=> (S)-1-Pyrroline-5-carboxylate. L-Proline + NAD+ <=> (S)-1-Pyrroline-5-carboxylate + NADH + H+ (R01248, EC 1.5.1.2). Catalysed by pyrroline-5-carboxylate reductase: proC (J4G43_008625).
  L-Proline <=> (S)-1-Pyrroline-5-carboxylate. L-Proline + NADP+ <=> (S)-1-Pyrroline-5-carboxylate + NADPH + H+ (R01251, EC 1.5.1.2). Catalysed by pyrroline-5-carboxylate reductase: proC.
  L-Proline <=> (S)-1-Pyrroline-5-carboxylate. L-Proline + Quinone <=> (S)-1-Pyrroline-5-carboxylate + Hydroquinone (R01253, EC 1.5.5.2). Catalysed by RHH-type transcriptional regulator, proline utilization regulon repressor / proline dehydrogenase / delta 1-pyrroline-5-carboxylate dehydrogenase: putA (J4G43_011140).
  ATP + Glycerol <=> ADP + sn-Glycerol 3-phosphate (R00847, EC 2.7.1.30). Catalysed by glycerol kinase: glpK (J4G43_046755).
  Links D-Glyceraldehyde and D-Glycerate. D-Glyceraldehyde + NAD+ + H2O <=> D-Glycerate + NADH + H+ (R01752, EC 1.2.1.3). Catalysed by aldehyde dehydrogenase (NAD+): J4G43_007875, J4G43_016210, J4G43_020800, J4G43_034565.
  CDP-diacylglycerol <=> Phosphatidylserine. CDP-diacylglycerol + L-Serine <=> CMP + Phosphatidylserine (R01800, EC 2.7.8.8). Catalysed by CDP-diacylglycerol---serine O-phosphatidyltransferase: J4G43_020930.
  Phosphatidylserine <=> Phosphatidylethanolamine. Phosphatidylserine <=> Phosphatidylethanolamine + CO2 (R02055, EC 4.1.1.65). Catalysed by phosphatidylserine decarboxylase: J4G43_020925, asd (J4G43_039365).
  Phosphatidate <=> CDP-diacylglycerol. CTP + Phosphatidate <=> Diphosphate + CDP-diacylglycerol (R01799, EC 2.7.7.41). Catalysed by phosphatidate cytidylyltransferase: J4G43_029285.
  CDP-diacylglycerol <=> Phosphatidylcholine. CDP-diacylglycerol + Choline <=> CMP + Phosphatidylcholine (R05794, EC 2.7.8.24). Catalysed by phosphatidylcholine synthase: J4G43_027550.
  Phosphatidate <=> 1-Acyl-sn-glycerol 3-phosphate. Phosphatidate + CoA <=> 1-Acyl-sn-glycerol 3-phosphate + Acyl-CoA (R02241, EC 2.3.1.51). Catalysed by 1-acyl-sn-glycerol-3-phosphate acyltransferase: J4G43_006970.
  Phosphatidylcholine <=> 1,2-Diacyl-sn-glycerol. Phosphatidylcholine + H2O <=> 1,2-Diacyl-sn-glycerol + Choline phosphate (R01312, EC 3.1.4.3). Catalysed by phospholipase C: J4G43_041390.
  1,2-Diacyl-sn-glycerol <=> Phosphatidate. ATP + 1,2-Diacyl-sn-glycerol <=> ADP + Phosphatidate (R02240, EC 2.7.1.107). Catalysed by diacylglycerol kinase (ATP): J4G43_020845.
  Links Triacylglycerol and 1,2-Diacyl-sn-glycerol. Triacylglycerol + CoA <=> 1,2-Diacyl-sn-glycerol + Acyl-CoA (R02251, EC 2.3.1.20). Catalysed by wax synthase / diacylglycerol O-acyltransferase: J4G43_016490.
  Phosphatidylethanolamine <=> 1,2-Diacyl-sn-glycerol. Phosphatidylethanolamine + H2O <=> 1,2-Diacyl-sn-glycerol + Ethanolamine phosphate (R02052, EC 3.1.4.3). Catalysed by phospholipase C: J4G43_041390.
  Phosphatidylethanolamine <=> Phosphatidyl-N-methylethanolamine. S-Adenosyl-L-methionine + Phosphatidylethanolamine <=> S-Adenosyl-L-homocysteine + Phosphatidyl-N-methylethanolamine (R02056, EC 2.1.1.17). Catalysed by phosphatidylethanolamine/phosphatidyl-N-methylethanolamine N-methyltransferase: J4G43_000970, J4G43_010340, J4G43_029065, J4G43_039380.
  Phosphatidyl-N-methylethanolamine <=> Phosphatidyl-N-dimethylethanolamine. S-Adenosyl-L-methionine + Phosphatidyl-N-methylethanolamine <=> S-Adenosyl-L-homocysteine + Phosphatidyl-N-dimethylethanolamine (R03424, EC 2.1.1.71). Catalysed by phosphatidylethanolamine/phosphatidyl-N-methylethanolamine N-methyltransferase: J4G43_000970, J4G43_010340, J4G43_029065, J4G43_039380.
  Phosphatidyl-N-dimethylethanolamine <=> Phosphatidylcholine. S-Adenosyl-L-methionine + Phosphatidyl-N-dimethylethanolamine <=> S-Adenosyl-L-homocysteine + Phosphatidylcholine (R01320, EC 2.1.1.71). Catalysed by phosphatidylethanolamine/phosphatidyl-N-methylethanolamine N-methyltransferase: J4G43_000970, J4G43_010340, J4G43_029065, J4G43_039380.
  ADP <=> ATP. ATP + NDP <=> ADP + Nucleoside triphosphate (R00331, EC 2.7.4.6). Catalysed by nucleoside-diphosphate kinase: ndk (J4G43_023380).
  L-Ornithine <=> L-Glutamate 5-semialdehyde. L-Ornithine + 2-Oxoglutarate <=> L-Glutamate 5-semialdehyde + L-Glutamate (R00667, EC 2.6.1.13). Catalysed by ornithine--oxo-acid transaminase: J4G43_016365, hpnO (J4G43_017170).
  L-Glutamate 5-semialdehyde <=> L-Glutamyl 5-phosphate. L-Glutamate 5-semialdehyde + Orthophosphate + NADP+ <=> L-Glutamyl 5-phosphate + NADPH + H+ (R03313, EC 1.2.1.41). Catalysed by glutamate-5-semialdehyde dehydrogenase: J4G43_002250.
